One subsystem of EMBL GEMs Lachnospiraceae bacterium KH1P17, a genome-scale metabolic model of Lachnospiraceae bacterium KH1P17: 4 reactions and 4 genes.
The model file names no subsystems; reactions are grouped by the subsystem or pathway that their identifiers have in BiGG, VMH, KEGG or MetaCyc, so a group may be only a fragment of its pathway.

1. Phosphopantothenate-cysteine ligase, EC 6.3.2.5
   D-4'-Phosphopantothenate + CTP + L-Cysteine => N-((R)-4-Phosphopantothenoyl)-L-cysteine + CDP + H+ + Phosphate  (cytosol)
   Genes: WP_079483480.1

2. Oxygen Independent coproporphyrinogen-III oxidase
   2 S-Adenosyl-L-methionine + Coproporphyrinogen III + 2 NADPH + 2 Ferredoxin (oxidized form 4:2) => 2 CO2 + 2 5'-Deoxyadenosine + 2 H+ + 2 L-Methionine + 2 NADP+ + Protoporphyrinogen IX + 2 Ferredoxin (reduced form 4:2)  (cytosol)
   Genes: WP_079485176.1

3. 2C-methyl-D-erythritol 2,4 cyclodiphosphate dehydratase
   2-C-methyl-D-erythritol 2,4-cyclodiphosphate + H+ + Ferredoxin (reduced form 4:2) => 1-hydroxy-2-methyl-2-(E)-butenyl 4-diphosphate + H2O + Ferredoxin (oxidized form 4:2)  (cytosol)
   Genes: WP_079483613.1

4. Protoporphyrinogen oxidase (anaerobic, FAD)
   3 FAD + Protoporphyrinogen IX => 3 FADH2 + Protoporphyrin  (cytosol)
   Genes: WP_079486534.1

Subsystem: Vitamins and Cofactor Biosynthesis